One subsystem of 571933.10 (emmamglass/ProbioticsAndWomensHealth), a genome-scale metabolic model of Piscibacillus halophilus: 21 reactions and 27 genes.
The model file names no subsystems; reactions are grouped by the subsystem or pathway that their identifiers have in BiGG, VMH, KEGG or MetaCyc, so a group may be only a fragment of its pathway.
The model names genes by KEGG entries, such as plul:FOB45_11050. These are probably homologs, not this organism's own genes.

- 4-Hydroxybenzoyl-CoA + H2O => CoA + 4-Hydroxybenzoate + H+ in the cytosol. 4-Hydroxybenzoyl-CoA hydrolase (EC 3.1.2.23), encoded by plul:FOB45_11050.
- L-Tyrosine + 2-Oxoglutarate <=> p-hydroxyphenylpyruvate + L-Glutamate in the cytosol. Tyrosine Transaminase (EC 2.6.1.1, 2.6.1.5, 2.6.1.57), encoded by mdv:C5Q96_00430 or vim:GWK91_06165 or vim:GWK91_14715 or cku:UL82_00420.
- 2-Octaprenyl-3-methyl-5-hydroxy-6-methoxy-1,4-benzoquinone + S-Adenosyl-L-methionine <=> Ubiquinone-8 + S-Adenosyl-homocysteine + 3 H+ in the cytosol. R05614 (EC 2.1.1.64), encoded by azo:azo2673 or pof:GS400_01535 or dol:Dole_3189 or tsy:THSYN_07160 or sphc:CVN68_11335.
- 2-Octaprenyl-6-hydroxyphenol + S-Adenosyl-L-methionine <=> 2-Octaprenyl-6-methoxyphenol + S-Adenosyl-homocysteine + H+ in the cytosol. S-Adenosyl-L-Methionine:3-(All-Trans-Octaprenyl)Benzene-1,2-Diol 2-O-Methyltransferase (EC 2.1.1.222), encoded by azo:azo2673 or pof:GS400_01535 or dol:Dole_3189 or tsy:THSYN_07160 or sphc:CVN68_11335.
- 3-Polyprenylcatechol + S-Adenosyl-L-methionine <=> 2-Polyprenyl-6-methoxyphenol + S-Adenosyl-homocysteine + H+ in the cytosol. S-Adenosyl-L-Methionine:3-Polyprenylcatechol 1-O-Methyltransferase; (EC 2.1.1.-, 2.1.1.222), encoded by azo:azo2673 or pof:GS400_01535 or dol:Dole_3189 or tsy:THSYN_07160 or sphc:CVN68_11335.
- 2-Polyprenyl-3-methyl-5-hydroxy-6-methoxy-1,4-benzoquinone + S-Adenosyl-L-methionine <=> S-Adenosyl-homocysteine + Q in the cytosol. R08781 (EC 2.1.1.114, 2.1.1.64), encoded by azo:azo2673 or pof:GS400_01535 or dol:Dole_3189 or tsy:THSYN_07160 or sphc:CVN68_11335.
- 2-Polyprenyl-6-methoxy-1,4-benzoquinone + S-Adenosyl-L-methionine <=> 2-Polyprenyl-3-methyl-6-methoxy-1,4-benzoquinone + S-Adenosyl-homocysteine + H+ in the cytosol. R08774 (EC 2.1.1.201), encoded by scw:TU94_03795 or vim:GWK91_06335 or efc:EFAU004_02307 or tha:TAM4_2017.
- 2dmmq7 + S-Adenosyl-L-methionine <=> S-Adenosyl-homocysteine + H+ + mql7 in the cytosol. S-Adenosyl-L-Methione:Demethylmenaquinone Methyltransferase (EC 2.1.1.163), encoded by scw:TU94_03795 or vim:GWK91_06335 or efc:EFAU004_02307 or tha:TAM4_2017.
- Demethylmenaquinol + S-Adenosyl-L-methionine <=> S-Adenosyl-homocysteine + H+ + Menaquinol in the cytosol. S-adenosyl-L-methione:demethylmenaquinol methyltransferase (EC 2.1.1.163), encoded by scw:TU94_03795 or vim:GWK91_06335 or efc:EFAU004_02307 or tha:TAM4_2017.
- NADH + H+ + mql7 <=> NAD + Menaquinol in the cytosol. Nadh:Menaquinone Oxidoreductase (EC 1.6.5.2), encoded by ntd:EGO55_04005 or cvi:CV_0290 or bfd:NCTC4823_01619 or tap:GZ22_12945.
- Chorismate <=> Isochorismate in the cytosol. Menf (EC 5.4.4.2, 5.4.99.6), encoded by vim:GWK91_09150.
- 2-Oxoglutarate + H+ + Isochorismate => CO2 + 2-Succinyl-5-enolpyruvyl-6-hydroxy-3-cyclohexene-1-carboxylate in the cytosol. Sephchc Synthase (EC 2.2.1.9), encoded by aqt:FN924_12530.
- 2-Succinyl-5-enolpyruvyl-6-hydroxy-3-cyclohexene-1-carboxylate => Pyruvate + SHCHC in the cytosol. 5-Enolpyruvoyl-6-Hydroxy-2-Succinylcyclohex-3-Ene-1-Carboxylate Pyruvate-Lyase [(1R,6R)-6-Hydroxy-2-Succinylcyclohexa-2,4-Diene-1-Carboxylate-Forming] (EC 4.2.99.20), encoded by vir:X953_13270.
- SHCHC => Succinylbenzoate + H2O in the cytosol. (1R,6R)-6-hydroxy-2-succinylcyclohexa-2,4-diene-1-carboxylate hydrolyase (2-succinylbenzoate-forming) (EC 4.2.1.113), encoded by pof:GS400_15550.
- Succinylbenzoate + ATP + CoA => Succinylbenzoyl-CoA + PPi + AMP + H+ in the cytosol. O-Succinylbenzoate:CoA ligase (AMP-forming) (EC 6.2.1.26), encoded by vim:GWK91_09130.
- Succinylbenzoyl-CoA + H+ <=> H2O + 1,4-Dihydroxy-2-naphthoyl-CoA in the cytosol. Naphthoate Synthase (EC 4.1.3.36), encoded by vig:BKP57_03015.
- 1,4-Dihydroxy-2-naphthoyl-CoA + H2O => 1-4-Dihydroxy-2-naphthoate + CoA + H+ in the cytosol. 1,4-dihydroxy-2-naphthoyl-CoA hydrolase (EC 3.1.2.28), encoded by vim:GWK91_09155.
- Phytyl diphosphate + 1-4-Dihydroxy-2-naphthoate => Demethylphylloquinone + CO2 + PPi + 2 H+ in the cytosol. rxn04673 (EC 2.5.1.-), encoded by pof:GS400_15580.
- Demethylphylloquinone + S-Adenosyl-L-methionine => Vitamin K1 + S-Adenosyl-homocysteine + H+ in the cytosol. rxn04674 (EC 2.1.1.163), encoded by scw:TU94_03795 or vim:GWK91_06335 or efc:EFAU004_02307 or tha:TAM4_2017.
- 2-Octaprenyl-6-methoxy-1,4-benzoquinone + S-Adenosyl-L-methionine => 2-Octaprenyl-3-methyl-6-methoxy-1,4-benzoquinone + S-Adenosyl-homocysteine + H+ in the cytosol. rxn03397_c (EC 2.1.1.201), encoded by scw:TU94_03795 or vim:GWK91_06335 or efc:EFAU004_02307 or tha:TAM4_2017.
- Dehypoxanthine futalosine => Cyclic de-hypoxanthine futalosine + 2 H+ in the cytosol. R08588 (EC 1.21.-.-), encoded by tts:Ththe16_1102.

Genes: plul:FOB45_11050, vim:GWK91_09155, mdv:C5Q96_00430, vim:GWK91_06165, vim:GWK91_14715, cku:UL82_00420, pof:GS400_15550, ntd:EGO55_04005, cvi:CV_0290, bfd:NCTC4823_01619, tap:GZ22_12945, azo:azo2673, pof:GS400_01535, dol:Dole_3189, tsy:THSYN_07160, sphc:CVN68_11335, vim:GWK91_09150, scw:TU94_03795, vim:GWK91_06335, efc:EFAU004_02307, tha:TAM4_2017, tts:Ththe16_1102, vig:BKP57_03015, pof:GS400_15580, vim:GWK91_09130, vir:X953_13270, aqt:FN924_12530

Subsystem: Ubiquinone and other terpenoid-quinone biosynthesis